ST32124_grampos_2022gapclosed (jeremymchacon/comets_protocols): Transport
Organism: an organism or community that the file does not name
140 reactions and 197 genes.
The model file names no subsystems; reactions are grouped by the subsystem or pathway that their identifiers have in BiGG, VMH, KEGG or MetaCyc, so a group may be only a fragment of its pathway.

1. 2  hydroxymethyl phenol transport inout via proton symport (2HXMPt6)
   H+ [extracellular space] + 2 Hydroxymethyl phenol [extracellular space] <-> H+ [cytosol] + 2 Hydroxymethyl phenol [cytosol]

2. 2 Phosphoglycolate transport inout via proton symport (2PGLYCt6)
   H+ [extracellular space] + 2-Phosphoglycolate [extracellular space] <-> 2-Phosphoglycolate [cytosol] + H+ [cytosol]

3. 3  AMP transport inout via proton symport (3AMPt6)
   3'-AMP [extracellular space] + H+ [extracellular space] <-> H+ [cytosol] + 3'-AMP [cytosol]

4. 3  CMP transport in via proton symport (3CMPt6)
   3'-cmp [extracellular space] + H+ [extracellular space] <-> H+ [cytosol] + 3'-cmp [cytosol]

5. Guanosine 3  phsophate transport inout via proton symport (3GMPt6)
   3'-GMP [extracellular space] + H+ [extracellular space] <-> H+ [cytosol] + 3'-GMP [cytosol]

6. 3  UMP transport in via proton symport (3UMPt6)
   3'-UMP [extracellular space] + H+ [extracellular space] <-> H+ [cytosol] + 3'-UMP [cytosol]

7. L arabinitol transport via passive diffusion (ABTt_1)
   L Arabinitol [extracellular space] <-> L Arabinitol [cytosol]

8. N-Acetyl-D-glucosamine transport via PEP:Pyr PTS (ACGApts)
   Phosphoenolpyruvate [cytosol] + N-Acetyl-D-glucosamine [extracellular space] -> N-Acetyl-D-glucosamine 6-phosphate [cytosol] + Pyruvate [cytosol]
   Genes: G_ST2760739905 or (G_ST2760739904 and ST2760741690) or (G_ST2760739906 and ST2760741691)

9. ACYSBMNt
   Acetyl-cystine-bimane [cytosol] <-> Acetyl-cystine-bimane [extracellular space]

10. Adenosine transport in via proton symport (ADNt2)
   Adenosine [extracellular space] + H+ [extracellular space] -> Adenosine [cytosol] + H+ [cytosol]
   Genes: ST2760735134

11. L-alanine transport via ABC system (ALAabc)
   ATP [cytosol] + H2O [cytosol] + L-Alanine [extracellular space] -> ADP [cytosol] + L-Alanine [cytosol] + H+ [cytosol] + Phosphate [cytosol]
   Genes: (G_ST2760738006 and ST2760740962 and ST2760740963) or (G_ST2760740963 and ST2760740964 and ST2760740965)

12. Arbutin transport via PEPPyr PTS (ARBTpts)
   Phosphoenolpyruvate [cytosol] + Arbutin [extracellular space] -> Arbutin 6-phosphate [cytosol] + Pyruvate [cytosol]
   Genes: G_ST2760741690 and ST2760741691 Closed in the default model.

13. L asparagine reversible transport via proton symport (ASNt2r)
   L-Asparagine [extracellular space] + H+ [extracellular space] <-> L-Asparagine [cytosol] + H+ [cytosol]
   Genes: ST2760742466

14. L-aspartate transport via ABC system (ASPabc), EC 3.6.3.21
   ATP [cytosol] + H2O [cytosol] + L-Aspartate [extracellular space] -> ADP [cytosol] + L-Aspartate [cytosol] + H+ [cytosol] + Phosphate [cytosol]
   Genes: G_ST2760736982 and ST2760743579

15. Beta Alanine transport in via proton symport (BALAt2r)
   Beta-Alanine [extracellular space] + H+ [extracellular space] -> Beta-Alanine [cytosol] + H+ [cytosol]
   Genes: ST2760740228

16. BMNt
   Bimane [cytosol] <-> Bimane [extracellular space]

17. Butanesulfonate transport via ABC system (BUTSabc)
   ATP [cytosol] + H2O [cytosol] + Butanesulfonate [extracellular space] -> ADP [cytosol] + H+ [cytosol] + Phosphate [cytosol] + Butanesulfonate [cytosol]
   Genes: G_ST2760736581 and ST2760743574

18. Cadminum transport out via antiport (CD2t4)
   Cadmium [cytosol] + H+ [extracellular space] + Potassium [extracellular space] -> H+ [cytosol] + Potassium [cytosol] + Cadmium [extracellular space]
   Genes: ST2760735977

19. Choline transport via ABC system (CHLabc)
   ATP [cytosol] + H2O [cytosol] + Choline [extracellular space] -> ADP [cytosol] + Choline [cytosol] + H+ [cytosol] + Phosphate [cytosol]
   Genes: G_ST2760739880 or (G_ST2760736907 and ST2760739879) or (G_ST2760739879 and ST2760739880) or (G_ST2760735504 and ST2760736641 and ST2760736646 and ST2760736648)

20. Choline sulfate transport in via ABC system (CHOLSabc_1)
   ATP [cytosol] + H2O [cytosol] + Choline sulfate [extracellular space] -> ADP [cytosol] + H+ [cytosol] + Phosphate [cytosol] + Choline sulfate [cytosol]
   Genes: ST2760739880

21. L-carnitine transport via ABC system (CRNabc)
   ATP [cytosol] + H2O [cytosol] + L-Carnitine [extracellular space] -> ADP [cytosol] + L-Carnitine [cytosol] + H+ [cytosol] + Phosphate [cytosol]
   Genes: G_ST2760739880 or (G_ST2760736907 and ST2760739879) or (G_ST2760735504 and ST2760736641 and ST2760736646 and ST2760736648)

22. Chromate transport out via proton antiport (CRO4t3)
   H+ [extracellular space] + Chromate [cytosol] -> H+ [cytosol] + Chromate [extracellular space]

23. Cytosine transport in via proton symport (CSNt2)
   Cytosine [extracellular space] + H+ [extracellular space] -> Cytosine [cytosol] + H+ [cytosol]
   Genes: G_ST2760735134 or ST2760735608 or ST2760742450

24. Crotonobetaine transport in via ABC system (CTBTabc)
   ATP [cytosol] + H2O [cytosol] + Crotonobetaine [extracellular space] -> ADP [cytosol] + Crotonobetaine [cytosol] + H+ [cytosol] + Phosphate [cytosol]
   Genes: ST2760739880

25. Diacetyl transport out via proton antiport (DACTt3)
   H+ [extracellular space] + Diacetyl [cytosol] -> H+ [cytosol] + Diacetyl [extracellular space]

26. D-alanine transport via proton symport (DALAt2r)
   D-Alanine [cytosol] + H+ [cytosol] -> D-Alanine [extracellular space] + H+ [extracellular space]
   Genes: G_ST2760739896 or ST2760740272

27. Dipeptide transport via ABC system  cgly (DIPEPabc15)
   ATP [cytosol] + H2O [cytosol] + Cys-Gly [extracellular space] -> ADP [cytosol] + Cys-Gly [cytosol] + H+ [cytosol] + Phosphate [cytosol]
   Genes: G_ST2760737738 and ST2760737741 and ST2760737742 and ST2760743565

28. D-serine transport via proton symport (DSERt2)
   H+ [extracellular space] + D-Serine [extracellular space] <-> H+ [cytosol] + D-Serine [cytosol]
   Genes: G_ST2760739896 or ST2760740272

29. Ethanesulfonate transport via ABC system (ETHSabc)
   ATP [cytosol] + H2O [cytosol] + Ethanesulfonate [extracellular space] -> ADP [cytosol] + H+ [cytosol] + Phosphate [cytosol] + Ethanesulfonate [cytosol]
   Genes: G_ST2760736581 and ST2760743574

30. Iron (II) transport via ABC system (FE2abc)
   ATP [cytosol] + H2O [cytosol] + Fe2+ [extracellular space] -> ADP [cytosol] + Fe2+ [cytosol] + H+ [cytosol] + Phosphate [cytosol]
   Genes: G_ST2760740280 or (G_ST2760735423 and ST2760742174)

31. Iron (III) transport via ABC system (FE3abc), EC 3.6.3.30
   ATP [cytosol] + H2O [cytosol] + Fe3+ [extracellular space] -> ADP [cytosol] + Fe3+ [cytosol] + H+ [cytosol] + Phosphate [cytosol]
   Genes: G_ST2760742707 or ST2760742878 or (G_ST2760735423 and ST2760742174) or (G_ST2760742707 and ST2760742878)

32. Ferric iron uptake, plasma membrane (FE3t)
   Fe3+ [extracellular space] -> Fe3+ [cytosol]
   Genes: G_ST2760735336 and ST2760740668 and ST2760740669

33. Iron  III  dicitrate transport via ABC system (FEDCabc)
   ATP [cytosol] + H2O [cytosol] + 2 Citrate [extracellular space] + Fe3+ [extracellular space] -> ADP [cytosol] + 2 Citrate [cytosol] + Fe3+ [cytosol] + H+ [cytosol] + Phosphate [cytosol]
   Genes: G_ST2760737325 or ST2760742878 or (G_ST2760737325 and ST2760742878)

34. D-fructose transport via PEP:Pyr PTS (FRUpts)
   Phosphoenolpyruvate [cytosol] + D-Fructose [extracellular space] -> D-Fructose 1-phosphate [cytosol] + Pyruvate [cytosol]
   Genes: G_ST2760739596 or ST2760741690 or (G_ST2760739596 and ST2760741690)

35. D-fructose transport in via proton symport (periplasm) (FRUt3)
   D-Fructose [periplasm] + H+ [periplasm] -> D-Fructose [cytosol] + H+ [cytosol]
   Genes: ST2760737181

36. Fumarate reversible transport via symport (FUMt2r)
   Fumarate [extracellular space] + H+ [extracellular space] <-> Fumarate [cytosol] + H+ [cytosol]
   Genes: ST2760737365

37. D-galactose transport via ABC system (GALabc), EC 3.6.3.17
   ATP [cytosol] + H2O [cytosol] + D-Galactose [extracellular space] -> ADP [cytosol] + D-Galactose [cytosol] + H+ [cytosol] + Phosphate [cytosol]
   Genes: (G_ST2760735897 and ST2760738008) or (G_ST2760740710 and ST2760740711)

38. D galactose transport in via proton symport (GALt2)
   D-Galactose [extracellular space] + H+ [extracellular space] -> D-Galactose [cytosol] + H+ [cytosol]
   Genes: G_ST2760736758 or ST2760739923

39. D-galacturonate transport via proton symport, reversible (GALURt2r)
   D-Galacturonate [extracellular space] + H+ [extracellular space] <-> D-Galacturonate [cytosol] + H+ [cytosol]
   Genes: ST2760739456

40. D-glucosamine transport via PEP:Pyr PTS (GAMpts)
   Phosphoenolpyruvate [cytosol] + D-Glucosamine [extracellular space] -> D-Glucosamine 6-phosphate [cytosol] + Pyruvate [cytosol]
   Genes: G_ST2760739905 and ST2760741690

41. Gamma butyrobetaine transport in via ABC system (GBBTNabc)
   ATP [cytosol] + H2O [cytosol] + Gamma-butyrobetaine [extracellular space] -> ADP [cytosol] + Gamma-butyrobetaine [cytosol] + H+ [cytosol] + Phosphate [cytosol]
   Genes: ST2760739880

42. D-glucose transport via ABC system (GLCabc), EC 3.6.3.17
   ATP [cytosol] + H2O [cytosol] + D-Glucose [extracellular space] -> ADP [cytosol] + D-Glucose [cytosol] + H+ [cytosol] + Phosphate [cytosol]
   Genes: (G_ST2760740710 and ST2760740711) or (G_ST2760736091 and ST2760736092 and ST2760740208)

43. D gluconate transport via proton symport (GLCNt2ir)
   H+ [extracellular space] + D Gluconate [extracellular space] -> H+ [cytosol] + D Gluconate [cytosol]
   Genes: ST2760737902

44. D-gluconate transport via proton symport, reversible (GLCNt2r)
   D-Gluconate [extracellular space] + H+ [extracellular space] <-> D-Gluconate [cytosol] + H+ [cytosol]
   Genes: ST2760737902

45. D-glucose transport via PEP:Pyr PTS (GLCpts)
   Phosphoenolpyruvate [cytosol] + D-Glucose [extracellular space] -> D-Glucose 6-phosphate [cytosol] + Pyruvate [cytosol]
   Genes: G_ST2760741690 or ST2760741691 or (G_ST2760739905 and ST2760741691) or (G_ST2760739906 and ST2760741691) or (G_ST2760739905 and ST2760739906 and ST2760741691)

46. D-glucuronate transport via proton symport, reversible (GLCURt2r)
   D-Glucuronate [extracellular space] + H+ [extracellular space] <-> D-Glucuronate [cytosol] + H+ [cytosol]
   Genes: ST2760739456

47. L-glutamine transport via ABC system (GLNabc), EC 3.6.3.21
   ATP [cytosol] + H2O [cytosol] + L-Glutamine [extracellular space] -> ADP [cytosol] + L-Glutamine [cytosol] + H+ [cytosol] + Phosphate [cytosol]
   Genes: G_ST2760736907 or (G_ST2760739980 and ST2760741272) or (G_ST2760736982 and ST2760740160 and ST2760741021) or (G_ST2760739981 and ST2760741133 and ST2760741135)

48. L-glutamate transport via ABC system (GLUabc), EC 3.6.3.21
   ATP [cytosol] + H2O [cytosol] + L-Glutamate [extracellular space] -> ADP [cytosol] + L-Glutamate [cytosol] + H+ [cytosol] + Phosphate [cytosol]
   Genes: (G_ST2760736982 and ST2760743579) or (G_ST2760739980 and ST2760741135)

49. Glucan transport via ATP transporter (GLUCAN2abc)
   ATP [cytosol] + H2O [cytosol] + Beta-1,3/1,4-glucan (Barley, n=6, Glc beta1->3,4 Glc) [extracellular space] -> ADP [cytosol] + H+ [cytosol] + Phosphate [cytosol] + Beta-1,3/1,4-glucan (Barley, n=6, Glc beta1->3,4 Glc) [cytosol]

50. Glucan transport via ATP transporter (GLUCANabc)
   ATP [cytosol] + H2O [cytosol] + Beta-1,3/1,4-glucan (Barley, n=4, Glc beta1->3,4 Glc) [extracellular space] -> ADP [cytosol] + H+ [cytosol] + Phosphate [cytosol] + Beta-1,3/1,4-glucan (Barley, n=4, Glc beta1->3,4 Glc) [cytosol]

51. Glycine betaine transport via ABC system (GLYBabc)
   ATP [cytosol] + H2O [cytosol] + Glycine betaine [extracellular space] -> ADP [cytosol] + Glycine betaine [cytosol] + H+ [cytosol] + Phosphate [cytosol]
   Genes: G_ST2760739880 or (G_ST2760736907 and ST2760739879) or (G_ST2760741430 and ST2760742949) or (G_ST2760735504 and ST2760736641 and ST2760736646 and ST2760736648)

52. Sn-Glycerol 3-phosphate transport via ABC system (GLYC3Pabc), EC 3.6.3.20
   ATP [cytosol] + H2O [cytosol] + Glycerol 3-phosphate [extracellular space] -> ADP [cytosol] + Glycerol 3-phosphate [cytosol] + H+ [cytosol] + Phosphate [cytosol]
   Genes: (G_ST2760735769 and ST2760740206) or (G_ST2760736044 and ST2760740427 and ST2760741864) or (G_ST2760735767 and ST2760739312 and ST2760739343 and ST2760742731) or (G_ST2760740206 and ST2760740425 and ST2760740711 and ST2760740712)

53. Glycerol transport via uniport (facilitated diffusion) (GLYCt1)
   Glycerol [extracellular space] -> Glycerol [cytosol]
   Genes: ST2760741386

54. Hexadecanoate transport via proton symport (HDCAt2pp)
   H+ [periplasm] + Hexadecanoate (n-C16:0) [periplasm] -> H+ [cytosol] + Hexadecanoate (n-C16:0) [cytosol]
   Genes: ST2760739000

55. Hexanesulfonate transport via ABC system (HEXSabc)
   ATP [cytosol] + H2O [cytosol] + Hexanesulfonate [extracellular space] -> ADP [cytosol] + H+ [cytosol] + Phosphate [cytosol] + Hexanesulfonate [cytosol]
   Genes: G_ST2760736581 and ST2760743574

56. L-histidine transport via ABC system (HISabc), EC 3.6.3.21
   ATP [cytosol] + H2O [cytosol] + L-Histidine [extracellular space] -> ADP [cytosol] + H+ [cytosol] + L-Histidine [cytosol] + Phosphate [cytosol]
   Genes: ST2760743580

57. Hydroquinone transport inout via proton symport (HQNt6)
   H+ [extracellular space] + Hydroquinone [extracellular space] <-> H+ [cytosol] + Hydroquinone [cytosol]

58. Indoleacetaldehyde transport  extracellular (ID3ACALDt)
   Indole 3 acetaldehyde [cytosol] <-> Indole 3 acetaldehyde [extracellular space]

59. L-isoleucine transport via ABC system (ILEabc)
   ATP [cytosol] + H2O [cytosol] + L-Isoleucine [extracellular space] -> ADP [cytosol] + H+ [cytosol] + L-Isoleucine [cytosol] + Phosphate [cytosol]
   Genes: (G_ST2760738006 and ST2760740962 and ST2760740963) or (G_ST2760740963 and ST2760740964 and ST2760740965)

60. L isoleucine reversible transport via proton symport (ILEt2r)
   H+ [extracellular space] + L-Isoleucine [extracellular space] <-> H+ [cytosol] + L-Isoleucine [cytosol]
   Genes: G_ST2760735128 or (G_ST2760735128 and ST2760735129)

61. Inosine transport in via proton symport (INSt2)
   H+ [extracellular space] + Inosine [extracellular space] -> H+ [cytosol] + Inosine [cytosol]
   Genes: ST2760735134 Closed in the default model.

62. Inositol transport in via ABC transport (INSTabc)
   ATP [cytosol] + H2O [cytosol] + Myo-Inositol [extracellular space] -> ADP [cytosol] + H+ [cytosol] + Myo-Inositol [cytosol] + Phosphate [cytosol]
   Genes: G_ST2760737369 and ST2760737370 and ST2760740206 and ST2760742732

63. Isethionate transport via ABC system (ISTNTabc)
   ATP [cytosol] + H2O [cytosol] + Isethionate [extracellular space] -> ADP [cytosol] + H+ [cytosol] + Phosphate [cytosol] + Isethionate [cytosol]
   Genes: G_ST2760736581 and ST2760743574

64. Potassium ABC transporter (Kabc), EC 3.6.3.12
   ATP [cytosol] + H2O [cytosol] + Potassium [extracellular space] -> ADP [cytosol] + H+ [cytosol] + Potassium [cytosol] + Phosphate [cytosol]
   Genes: G_ST2760735867 or ST2760738634 or (G_ST2760735867 and ST2760735869 and ST2760738634)

65. Potassium transport via uniport (facilitated diffusion) (Kt1)
   Potassium [extracellular space] -> Potassium [cytosol]
   Genes: G_ST2760736830 or ST2760740552

66. Lactose transport via ABC system (import) (LCTSabc)
   ATP [cytosol] + H2O [cytosol] + Lactose [extracellular space] -> ADP [cytosol] + H+ [cytosol] + Lactose [cytosol] + Phosphate [cytosol]
   Genes: (G_ST2760735683 and ST2760740165) or (G_ST2760741865 and ST2760742731)

67. Cysteate transport via ABC system (LCYSTabc)
   ATP [cytosol] + H2O [cytosol] + L-Cysteate [extracellular space] -> ADP [cytosol] + H+ [cytosol] + Phosphate [cytosol] + L-Cysteate [cytosol]
   Genes: G_ST2760736581 and ST2760743574

68. L-leucine transport via ABC system (LEUabc)
   ATP [cytosol] + H2O [cytosol] + L-Leucine [extracellular space] -> ADP [cytosol] + H+ [cytosol] + L-Leucine [cytosol] + Phosphate [cytosol]
   Genes: (G_ST2760738006 and ST2760740962 and ST2760740963) or (G_ST2760740963 and ST2760740964 and ST2760740965)

69. L leucine reversible transport via proton symport (LEUt2r)
   H+ [extracellular space] + L-Leucine [extracellular space] <-> H+ [cytosol] + L-Leucine [cytosol]
   Genes: G_ST2760735128 or (G_ST2760735128 and ST2760735129)

70. L LACt3 (L_LACt3)
   L-Lactate [cytosol] + H+ [extracellular space] -> H+ [cytosol] + L-Lactate [extracellular space]
   Genes: ST2760735708

71. Laminoribiose transport via ABC-transporter (LMN2abc)
   ATP [cytosol] + H2O [cytosol] + Laminaribiose [extracellular space] -> ADP [cytosol] + H+ [cytosol] + Phosphate [cytosol] + Laminaribiose [cytosol]
   Genes: G_ST2760740710 and ST2760740711

72. L lysine transport out via proton antiport reversible (LYSt3r)
   L-Lysine [cytosol] + H+ [extracellular space] -> H+ [cytosol] + L-Lysine [extracellular space]
   Genes: ST2760740389

73. L malate reversible transport via proton symport (MALt2r)
   H+ [extracellular space] + L-Malate [extracellular space] <-> H+ [cytosol] + L-Malate [cytosol]
   Genes: ST2760737365

74. Maltose transport via ABC system (MALTabc), EC 3.6.3.19
   ATP [cytosol] + H2O [cytosol] + Maltose [extracellular space] -> ADP [cytosol] + H+ [cytosol] + Maltose [cytosol] + Phosphate [cytosol]
   Genes: G_ST2760735682 or ST2760740711 or (G_ST2760736093 and ST2760739958) or (G_ST2760740710 and ST2760740711) or (G_ST2760736091 and ST2760736092 and ST2760740208) or (G_ST2760740012 and ST2760740167 and ST2760741864) or (G_ST2760740710 and ST2760740711 and ST2760740712) or (G_ST2760740206 and ST2760740425 and ST2760740711 and ST2760740712)

75. MALTHPabc
   ATP [cytosol] + H2O [cytosol] + Maltoheptaose [extracellular space] -> ADP [cytosol] + H+ [cytosol] + Maltoheptaose [cytosol] + Phosphate [cytosol]
   Genes: G_ST2760736091 and ST2760736092 and ST2760740208

76. Maltohexaose transport via ABC system (MALTHXabc)
   ATP [cytosol] + H2O [cytosol] + Maltohexaose [extracellular space] -> ADP [cytosol] + H+ [cytosol] + Maltohexaose [cytosol] + Phosphate [cytosol]
   Genes: G_ST2760736093 and ST2760739958

77. Maltotriose transport via ABC system (MALTTRabc), EC 3.6.3
   ATP [cytosol] + H2O [cytosol] + Maltotriose [extracellular space] -> ADP [cytosol] + H+ [cytosol] + Maltotriose [cytosol] + Phosphate [cytosol]
   Genes: G_ST2760735682 or (G_ST2760736093 and ST2760739958) or (G_ST2760740710 and ST2760740711)

78. D-mannose transport via PEP:Pyr PTS (MANpts)
   Phosphoenolpyruvate [cytosol] + D-Mannose [extracellular space] -> D-Mannose 6-phosphate [cytosol] + Pyruvate [cytosol]
   Genes: G_ST2760739784 and ST2760741690

79. Melibiose transport via ABC system (import) (MELIBabc)
   ATP [cytosol] + H2O [cytosol] + Melibiose [extracellular space] -> ADP [cytosol] + H+ [cytosol] + Melibiose [cytosol] + Phosphate [cytosol]
   Genes: G_ST2760740710 and ST2760740711

80. L-methionine transport via ABC system (METabc)
   ATP [cytosol] + H2O [cytosol] + L-Methionine [extracellular space] -> ADP [cytosol] + H+ [cytosol] + L-Methionine [cytosol] + Phosphate [cytosol]
   Genes: G_ST2760741503 or (G_ST2760741270 and ST2760741272) or (G_ST2760739837 and ST2760741504 and ST2760741505)

81. Magnesium transport via ABC system (MG2abc), EC 3.6.3.2
   ATP [cytosol] + H2O [cytosol] + Magnesium [extracellular space] -> ADP [cytosol] + H+ [cytosol] + Magnesium [cytosol] + Phosphate [cytosol]
   Genes: ST2760742199

82. Magnesium transport in/out via permease (no H+) (MGt5)
   Magnesium [extracellular space] -> Magnesium [cytosol]
   Genes: G_ST2760741005 or ST2760742193

83. Manganese transport via ABC system (MNabc), EC 3.6.3.35
   ATP [cytosol] + H2O [cytosol] + Mn2+ [extracellular space] -> ADP [cytosol] + H+ [cytosol] + Mn2+ [cytosol] + Phosphate [cytosol]
   Genes: G_ST2760740385 or (G_ST2760740384 and ST2760740385) or (G_ST2760740384 and ST2760741213)

84. Molybdate transport via ABC system (MOBDabc), EC 3.6.3.29
   ATP [cytosol] + H2O [cytosol] + Molybdate [extracellular space] -> ADP [cytosol] + H+ [cytosol] + Molybdate [cytosol] + Phosphate [cytosol]
   Genes: G_ST2760737614 or ST2760738451 or ST2760741708 or ST2760741710 or (G_ST2760737614 and ST2760741710) or (G_ST2760741708 and ST2760741710)

85. Methanesulfonate transport via ABC system (MSO3abc)
   ATP [cytosol] + H2O [cytosol] + Methanesulfonate [extracellular space] -> ADP [cytosol] + H+ [cytosol] + Methanesulfonate [cytosol] + Phosphate [cytosol]
   Genes: G_ST2760736581 and ST2760743574

86. Sodium proton antiporter (H:NA is 2) (NAt3_2)
   Sodium [cytosol] + 2 H+ [extracellular space] -> 2 H+ [cytosol] + Sodium [extracellular space]
   Genes: ST2760738587

87. Nickel transport via ABC system (NIabc), EC 3.6.3.24
   ATP [cytosol] + H2O [cytosol] + Nickel [extracellular space] -> ADP [cytosol] + H+ [cytosol] + Nickel [cytosol] + Phosphate [cytosol]
   Genes: G_ST2760735334 or (G_ST2760740094 and ST2760742678)

88. Pdima translocase (PDIMAT)
   Phthiocerol dimycocerosate A (Mtb) [cytosol] -> Phthiocerol dimycocerosate A (Mtb) [extracellular space]

89. Phosphate transport via ABC system (PIabc), EC 3.6.3.27
   ATP [cytosol] + H2O [cytosol] + Phosphate [extracellular space] -> ADP [cytosol] + H+ [cytosol] + 2 Phosphate [cytosol]
   Genes: G_ST2760738658 or ST2760739232 or (G_ST2760739229 and ST2760739230 and ST2760739231)

90. Ppdima translocase (PPDIMAT)
   Phenol phthiocerol dimycocerosate (Mtb) [cytosol] -> Phenol phthiocerol dimycocerosate (Mtb) [extracellular space]

91. L-proline transport via ABC system (PROabc)
   ATP [cytosol] + H2O [cytosol] + L-Proline [extracellular space] -> ADP [cytosol] + H+ [cytosol] + Phosphate [cytosol] + L-Proline [cytosol]
   Genes: G_ST2760739880 or (G_ST2760736907 and ST2760739879) or (G_ST2760741429 and ST2760741430) or (G_ST2760741430 and ST2760742949) or (G_ST2760735504 and ST2760736641 and ST2760736646 and ST2760736648)

92. Putrescine transport via ABC system (PTRCabc), EC 3.6.3.31
   ATP [cytosol] + H2O [cytosol] + Putrescine [extracellular space] -> ADP [cytosol] + H+ [cytosol] + Phosphate [cytosol] + Putrescine [cytosol]
   Genes: (G_ST2760735079 and ST2760735081 and ST2760735082) or (G_ST2760735080 and ST2760735081 and ST2760735082) or (G_ST2760735079 and ST2760735080 and ST2760735082 and ST2760737082) or (G_ST2760735080 and ST2760735081 and ST2760735082 and ST2760737120) or (G_ST2760742849 and ST2760742850 and ST2760742851 and ST2760742852)

93. Agmatine/putrescine antiporter (periplasm) (AGMPTRCtpp)
   Putrescine [cytosol] + Agmatine [periplasm] <-> Agmatine [cytosol] + Putrescine [periplasm]

94. Salicin transport via PEP:Pyr PTS (SALCpts)
   Phosphoenolpyruvate [cytosol] + Salicin [extracellular space] -> Pyruvate [cytosol] + Salicin 6-phosphate [cytosol]
   Genes: G_ST2760741690 and ST2760741691

95. L-serine transport via ABC system (periplasm) (SERabcpp)
   ATP [cytosol] + H2O [cytosol] + L-Serine [periplasm] -> ADP [cytosol] + H+ [cytosol] + Phosphate [cytosol] + L-Serine [cytosol]
   Genes: ST2760742707

96. L serine reversible transport via proton symport (SERt2r)
   H+ [cytosol] + L-Serine [cytosol] -> H+ [extracellular space] + L-Serine [extracellular space]
   Genes: ST2760739896

97. SKMt2
   H+ [extracellular space] + Shikimate [extracellular space] <-> H+ [cytosol] + Shikimate [cytosol]
   Genes: ST2760741018

98. Spermidine transport via ABC system (SPMDabc), EC 3.6.3.31
   ATP [cytosol] + H2O [cytosol] + Spermidine [extracellular space] -> ADP [cytosol] + H+ [cytosol] + Phosphate [cytosol] + Spermidine [cytosol]
   Genes: (G_ST2760735079 and ST2760735082) or (G_ST2760735079 and ST2760735081 and ST2760735082) or (G_ST2760735079 and ST2760735080 and ST2760735082 and ST2760737082) or (G_ST2760735080 and ST2760735081 and ST2760735082 and ST2760737120) or (G_ST2760742849 and ST2760742850 and ST2760742851 and ST2760742852)

99. Sulfur diffusion (St)
   Sulfur [extracellular space] <-> Sulfur [cytosol]
   Genes: none (spontaneous)

100. Sucrose transport via PEP:Pyr PTS (SUCpts)
   Phosphoenolpyruvate [cytosol] + Sucrose [extracellular space] -> Pyruvate [cytosol] + Sucrose 6-phosphate [cytosol]
   Genes: G_ST2760741690 or ST2760741691 or (G_ST2760739361 and ST2760741690)

101. Sucrose ABC transporter (periplasm) (SUCRabcpp_syn)
   ATP [cytosol] + H2O [cytosol] + Sucrose [periplasm] -> ADP [cytosol] + H+ [cytosol] + Phosphate [cytosol] + Sucrose [cytosol]
   Genes: G_ST2760739830 and ST2760739958 and ST2760741049 and ST2760741050

102. Sulfoacetate transport via ABC system (SULAabc)
   ATP [cytosol] + H2O [cytosol] + Sulfoacetate [extracellular space] -> ADP [cytosol] + H+ [cytosol] + Phosphate [cytosol] + Sulfoacetate [cytosol]
   Genes: G_ST2760736581 and ST2760743574

103. Sulfate transport via ABC system (SULabc), EC 3.6.3.25
   ATP [cytosol] + H2O [cytosol] + Sulfate [extracellular space] -> ADP [cytosol] + H+ [cytosol] + Phosphate [cytosol] + Sulfate [cytosol]
   Genes: G_ST2760741608 or ST2760741708 or ST2760741710 or (G_ST2760739959 and ST2760741608) or (G_ST2760740529 and ST2760741608) or (G_ST2760741708 and ST2760741710)

104. Taurine transport via ABC system (TAURabc), EC 3.6.3.36
   ATP [cytosol] + H2O [cytosol] + Taurine [extracellular space] -> ADP [cytosol] + H+ [cytosol] + Phosphate [cytosol] + Taurine [cytosol]
   Genes: (G_ST2760735270 and ST2760738309) or (G_ST2760736581 and ST2760743574)

105. Thiamine transport via ABC system (THMabc)
   ATP [cytosol] + H2O [cytosol] + Thiamin [extracellular space] -> ADP [cytosol] + H+ [cytosol] + Phosphate [cytosol] + Thiamin [cytosol]
   Genes: G_ST2760737133 and ST2760737134

106. L threonine reversible transport via proton symport (THRt2r)
   H+ [extracellular space] + L-Threonine [extracellular space] <-> H+ [cytosol] + L-Threonine [cytosol]
   Genes: ST2760738526

107. Trehalose  transport via ABC system (TREabc)
   ATP [cytosol] + H2O [cytosol] + Trehalose [extracellular space] -> ADP [cytosol] + H+ [cytosol] + Phosphate [cytosol] + Trehalose [cytosol]
   Genes: G_ST2760735682 or (G_ST2760736091 and ST2760736092 and ST2760740208)

108. Trehalose transport via PEP:Pyr PTS (TREpts), EC 2.7.1.69
   Phosphoenolpyruvate [cytosol] + Trehalose [extracellular space] -> Pyruvate [cytosol] + Alpha,alpha'-Trehalose 6-phosphate [cytosol]
   Genes: G_ST2760741690 or ST2760741691

109. Thiosulfate transport via ABC system (TSULabc), EC 3.6.3.25
   ATP [cytosol] + H2O [cytosol] + Thiosulfate [extracellular space] -> ADP [cytosol] + H+ [cytosol] + Phosphate [cytosol] + Thiosulfate [cytosol]
   Genes: G_ST2760741608 or ST2760741708 or ST2760741710 or (G_ST2760739959 and ST2760741608) or (G_ST2760741708 and ST2760741710)

110. Uracil transport in via proton symport (URAt2)
   H+ [extracellular space] + Uracil [extracellular space] -> H+ [cytosol] + Uracil [cytosol]
   Genes: G_ST2760736332 or ST2760741619

111. Urate permease (URATEt_1)
   H+ [extracellular space] + Urate [extracellular space] <-> H+ [cytosol] + Urate [cytosol]
   Genes: ST2760742075

112. L-valine transport via ABC system (VALabc)
   ATP [cytosol] + H2O [cytosol] + L-Valine [extracellular space] -> ADP [cytosol] + H+ [cytosol] + Phosphate [cytosol] + L-Valine [cytosol]
   Genes: (G_ST2760738006 and ST2760740962 and ST2760740963) or (G_ST2760740963 and ST2760740964 and ST2760740965)

113. L valine reversible transport via proton symport (VALt2r)
   H+ [extracellular space] + L-Valine [extracellular space] <-> H+ [cytosol] + L-Valine [cytosol]
   Genes: G_ST2760735128 or (G_ST2760735128 and ST2760735129)

114. Xanthine transport in via proton symport (XANt2)
   H+ [extracellular space] + Xanthine [extracellular space] -> H+ [cytosol] + Xanthine [cytosol]
   Genes: ST2760742075

115. Xylotriose ABC transport (XYL3abc)
   ATP [cytosol] + H2O [cytosol] + Xylotriose [extracellular space] -> ADP [cytosol] + H+ [cytosol] + Phosphate [cytosol] + Xylotriose [cytosol]

116. D-xylose transport via ABC system (XYLabc)
   ATP [cytosol] + H2O [cytosol] + D-Xylose [extracellular space] -> ADP [cytosol] + H+ [cytosol] + Phosphate [cytosol] + D-Xylose [cytosol]
   Genes: (G_ST2760737737 and ST2760743014) or (G_ST2760735897 and ST2760735898 and ST2760738008) or (G_ST2760736091 and ST2760736092 and ST2760740208) or (G_ST2760740518 and ST2760740519 and ST2760740520)

117. Oligo-xylan ABC transport (XYLANabc)
   ATP [cytosol] + H2O [cytosol] + Xylan (4 backbone units, 1 glcur side chain) [extracellular space] -> ADP [cytosol] + H+ [cytosol] + Phosphate [cytosol] + Xylan (4 backbone units, 1 glcur side chain) [cytosol]
   Genes: G_ST2760737737 and ST2760743014

118. Xylobiose ABC transport (XYLBabc)
   ATP [cytosol] + H2O [cytosol] + Xylobiose [extracellular space] -> ADP [cytosol] + H+ [cytosol] + Phosphate [cytosol] + Xylobiose [cytosol]

119. D-xylose transport in via proton symport (XYLt2)
   H+ [extracellular space] + D-Xylose [extracellular space] -> H+ [cytosol] + D-Xylose [cytosol]
   Genes: G_ST2760736758 or ST2760739923

120. Dextrin transport in via proton symport (DEXTRINt2)
   H+ [extracellular space] + Dextrin [extracellular space] -> H+ [cytosol] + Dextrin [cytosol]

121. Glycogen transport in (GLYCOGENt)
   Glycogen [extracellular space] -> Glycogen [cytosol]

122. Mannitol transport via PEP:Pyr PTS (MNLpts)
   Phosphoenolpyruvate [cytosol] + D-Mannitol [extracellular space] -> D-Mannitol 1-phosphate [cytosol] + Pyruvate [cytosol]

123. Palatinose transport in via proton symport (PALAt2)
   H+ [extracellular space] + Palatinose [extracellular space] -> H+ [cytosol] + Palatinose [cytosol]

124. L-rhamnose transport (ATP-dependent) (RMNabc)
   ATP [cytosol] + H2O [cytosol] + L-Rhamnose [extracellular space] -> ADP [cytosol] + H+ [cytosol] + Phosphate [cytosol] + L-Rhamnose [cytosol]

125. Glucose-6-phosphate transport via phosphate antiport (G6Pt6_2)
   2 Phosphate [cytosol] + D-Glucose 6-phosphate [extracellular space] -> D-Glucose 6-phosphate [cytosol] + 2 Phosphate [extracellular space]

126. Acetoin transport via ABC system (ACTNabc)
   ATP [cytosol] + H2O [cytosol] + R Acetoin [extracellular space] -> ADP [cytosol] + H+ [cytosol] + Phosphate [cytosol] + R Acetoin [cytosol]
   Genes: G_ST2760736835 and ST2760739707

127. Acetoin efflux  via ABC system (ACTNabc1)
   ATP [cytosol] + H2O [cytosol] + R Acetoin [cytosol] -> ADP [cytosol] + H+ [cytosol] + Phosphate [cytosol] + R Acetoin [extracellular space]
   Genes: G_ST2760736835 and ST2760739707

128. L-arabinose transport via ABC system (ARBabc), EC 3.6.3.17
   ATP [cytosol] + H2O [cytosol] + L-Arabinose [extracellular space] -> ADP [cytosol] + L-Arabinose [cytosol] + H+ [cytosol] + Phosphate [cytosol]
   Genes: G_ST2760740014 or ST2760742047 or (G_ST2760736043 and ST2760740014 and ST2760740427) Closed in the default model.

129. L-arabinose transport via proton symport (ARBt2r)
   L-Arabinose [cytosol] + H+ [cytosol] -> L-Arabinose [extracellular space] + H+ [extracellular space]
   Genes: G_ST2760737262 or ST2760739923

130. Calcium efflux  via ABC system (CA2abc1), EC 3.6.3, 3.6.3.8
   ATP [cytosol] + Calcium [cytosol] + H2O [cytosol] -> ADP [cytosol] + H+ [cytosol] + Phosphate [cytosol] + Calcium [extracellular space]
   Genes: ST2760739390

131. Calcium transport inout via proton antiporter (CAt4)
   Calcium [cytosol] + H+ [extracellular space] <-> H+ [cytosol] + Calcium [extracellular space]
   Genes: ST2760741017

132. Citrate transport in via Ca complex (CITt14)
   Calcium [extracellular space] + Citrate [extracellular space] + H+ [extracellular space] -> Calcium [cytosol] + Citrate [cytosol] + H+ [cytosol]
   Genes: ST2760741314

133. Cobalt transport via ABC system (COabc)
   ATP [cytosol] + H2O [cytosol] + Co2+ [extracellular space] -> ADP [cytosol] + Co2+ [cytosol] + H+ [cytosol] + Phosphate [cytosol]
   Genes: G_ST2760735726 or ST2760736263 or ST2760740603

134. Cobalt (Co+2) transport via diffusion (extracellular to cytoplasm) (COBALTt5)
   Co2+ [cytosol] <-> Co2+ [extracellular space]
   Genes: G_ST2760741005 or ST2760742193

135. Copper transport via ABC system (Cuabc), EC 3.6.3.4
   ATP [cytosol] + H2O [cytosol] + Cu2+ [extracellular space] -> ADP [cytosol] + Cu2+ [cytosol] + H+ [cytosol] + Phosphate [cytosol]
   Genes: ST2760740092

136. Copper export via ATPase (Cut1), EC 3.6.3.4
   ATP [cytosol] + Cu2+ [cytosol] + H2O [cytosol] -> ADP [cytosol] + H+ [cytosol] + Phosphate [cytosol] + Cu2+ [extracellular space]
   Genes: G_ST2760739033 or ST2760740092

137. D-ribose transport via ABC system (RIBabc), EC 3.6.3.17
   ATP [cytosol] + H2O [cytosol] + D-Ribose [extracellular space] -> ADP [cytosol] + H+ [cytosol] + Phosphate [cytosol] + D-Ribose [cytosol]
   Genes: G_ST2760738008 or (G_ST2760735758 and ST2760740519) or (G_ST2760735759 and ST2760738007) or (G_ST2760735760 and ST2760738008) or (G_ST2760735758 and ST2760735759 and ST2760736013) or (G_ST2760736091 and ST2760736092 and ST2760740208) Closed in the default model.

138. D ribose transport out via ABC system (RIBabc1)
   ATP [cytosol] + H2O [cytosol] + D-Ribose [cytosol] -> ADP [cytosol] + H+ [cytosol] + Phosphate [cytosol] + D-Ribose [extracellular space]
   Genes: G_ST2760735760 and ST2760738008

139. Zinc transport out via antiport (ZN2t4)
   Zinc [cytosol] + H+ [extracellular space] + Potassium [extracellular space] -> H+ [cytosol] + Potassium [cytosol] + Zinc [extracellular space]
   Genes: ST2760735977

140. Zinc transport via ABC system (ZNabc), EC 3.6.3.5
   ATP [cytosol] + H2O [cytosol] + Zinc [extracellular space] -> ADP [cytosol] + H+ [cytosol] + Phosphate [cytosol] + Zinc [cytosol]
   Genes: G_ST2760736263 or ST2760740384 or (G_ST2760740384 and ST2760740385) or (G_ST2760740384 and ST2760741213) or (G_ST2760740384 and ST2760740386 and ST2760743741)